A KEGG organism pathway
Organism: Sinorhizobium medicae (Prokaryotes > Bacteria > Alphaproteobacteria > Sinorhizobium)
Genes are placed on KEGG's reference pathway by orthology. The organism may not use every step.

## Reactions
* Catechol => 2-Hydroxymuconate semialdehyde. Catechol + Oxygen <=> 2-Hydroxymuconate semialdehyde (R00816, EC 1.13.11.2). Catalysed by catechol 2,3-dioxygenase: Smed_0602.
* 2-Hydroxymuconate <=> gamma-Oxalocrotonate (R03966, EC 5.3.2.6). Catalysed by 4-oxalocrotonate tautomerase: Smed_1769, Smed_3914.
* 4-Methylcatechol => 2-Hydroxy-5-methyl-cis,cis-muconic semialdehyde. 4-Methylcatechol + Oxygen <=> 2-Hydroxy-5-methyl-cis,cis-muconic semialdehyde (R05295, EC 1.13.11.2). Catalysed by catechol 2,3-dioxygenase: Smed_0602.
* 2-Hydroxy-5-methyl-cis,cis-muconate <=> 2-Oxo-5-methyl-cis-muconate (R05389, EC 5.3.2.6). Catalysed by 4-oxalocrotonate tautomerase: Smed_1769, Smed_3914.
* trans-Cinnamate => cis-3-(3-Carboxyethenyl)-3,5-cyclohexadiene-1,2-diol. trans-Cinnamate + Oxygen + NADH + H+ <=> cis-3-(3-Carboxyethenyl)-3,5-cyclohexadiene-1,2-diol + NAD+ (R06783, EC 1.14.12.19). Catalysed by 3-phenylpropionate/trans-cinnamate dioxygenase ferredoxin reductase component: Smed_0407, Smed_0908, Smed_0910, Smed_5005; 3-phenylpropionate/trans-cinnamate dioxygenase ferredoxin component: Smed_0909, Smed_5006.
* 2-Oxo-2,3-dihydrofuran-5-acetate => 3-Oxoadipate. 2-Oxo-2,3-dihydrofuran-5-acetate + H2O <=> 3-Oxoadipate (R02991, EC 3.1.1.24). Catalysed by 3-oxoadipate enol-lactonase: Smed_4206.
* 3,4-Dihydroxybenzoate => 3-Carboxy-cis,cis-muconate. 3,4-Dihydroxybenzoate + Oxygen <=> 3-Carboxy-cis,cis-muconate (R01631, EC 1.13.11.3). Catalysed by protocatechuate 3,4-dioxygenase, alpha subunit: Smed_4209; protocatechuate 3,4-dioxygenase, beta subunit: Smed_4208.
* 3-Carboxy-cis,cis-muconate => 2-Carboxy-2,5-dihydro-5-oxofuran-2-acetate. 2-Carboxy-2,5-dihydro-5-oxofuran-2-acetate <=> 3-Carboxy-cis,cis-muconate (R03307, EC 5.5.1.2). Catalysed by 3-carboxy-cis,cis-muconate cycloisomerase: Smed_4210.
* 2-Carboxy-2,5-dihydro-5-oxofuran-2-acetate => 2-Oxo-2,3-dihydrofuran-5-acetate. 2-Carboxy-2,5-dihydro-5-oxofuran-2-acetate <=> 2-Oxo-2,3-dihydrofuran-5-acetate + CO2 (R03470, EC 4.1.1.44). Catalysed by 4-carboxymuconolactone decarboxylase: Smed_0843, Smed_4207, Smed_4453.
* 4-Hydroxybenzoate => 3,4-Dihydroxybenzoate. 4-Hydroxybenzoate + Oxygen + NADPH + H+ <=> 3,4-Dihydroxybenzoate + NADP+ + H2O (R01298, EC 1.14.13.2). Catalysed by p-hydroxybenzoate 3-monooxygenase: Smed_4202.
* 2,3-Dihydroxytoluene => 2-Hydroxy-6-keto-2,4-heptadienoate. 2,3-Dihydroxytoluene + Oxygen <=> 2-Hydroxy-6-keto-2,4-heptadienoate (R04089, EC 1.13.11.2). Catalysed by catechol 2,3-dioxygenase: Smed_0602.
* Phenol => 4-Hydroxybenzoate. 4-Hydroxybenzoate <=> Phenol + CO2 (R01238, EC 4.1.1.61). Catalysed by flavin prenyltransferase: Smed_4000, Smed_6295.
* epsilon-Caprolactone => 6-Hydroxyhexanoic acid. epsilon-Caprolactone + H2O <=> 6-Hydroxyhexanoic acid (R03751, EC 3.1.1.17). Catalysed by gluconolactonase: Smed_5316.
* 3-Vinylcatechol => 2-Hydroxy-6-oxoocta-2,4,7-trienoate. 3-Vinylcatechol + Oxygen <=> 2-Hydroxy-6-oxoocta-2,4,7-trienoate (R05404, EC 1.13.11.2). Catalysed by catechol 2,3-dioxygenase: Smed_0602.
* Phenylpropanoate => cis-3-(Carboxy-ethyl)-3,5-cyclo-hexadiene-1,2-diol. Phenylpropanoate + Oxygen + NADH + H+ <=> cis-3-(Carboxy-ethyl)-3,5-cyclo-hexadiene-1,2-diol + NAD+ (R06782, EC 1.14.12.19). Catalysed by 3-phenylpropionate/trans-cinnamate dioxygenase ferredoxin reductase component: Smed_0407, Smed_0908, Smed_0910, Smed_5005; 3-phenylpropionate/trans-cinnamate dioxygenase ferredoxin component: Smed_0909, Smed_5006.
* 1-Hydroxymethylnaphthalene => 1-Naphthaldehyde. 1-Hydroxymethylnaphthalene + NAD+ <=> 1-Naphthaldehyde + NADH + H+ (R06917, EC 1.1.1.1). Catalysed by S-(hydroxymethyl)glutathione dehydrogenase / alcohol dehydrogenase: Smed_1024, Smed_3946; alcohol dehydrogenase, propanol-preferring: Smed_2996.
* (2-Naphthyl)methanol => 2-Naphthaldehyde. (2-Naphthyl)methanol + NAD+ <=> 2-Naphthaldehyde + NADH + H+ (R06927, EC 1.1.1.1). Catalysed by S-(hydroxymethyl)glutathione dehydrogenase / alcohol dehydrogenase: Smed_1024, Smed_3946; alcohol dehydrogenase, propanol-preferring: Smed_2996.

This pathway is Degradation of aromatic compounds - Sinorhizobium medicae.
KEGG pathway smd01220
Class: Pathway map

Microorganisms are known to be capable of degrading diverse chemical substances including man-made chemicals in the environment that are mostly aromatic compounds. This diagram illustrates combination patterns of reaction modules for biodegradation of aromatic compounds, consisting of three main types of ring dihydroxylation modules, followed by meta- or ortho-cleavage modules, together with an optional preprocessing module for converting methyl group to carboxyl group on the aromatic ring.
